(8E,10E)-dodeca-8,10-dienol biosynthesis in an organism or community that the file does not name
Subsystem of C_acetobutylicum (DriesClose/Validation-PaRMMoSaHN), a genome-scale metabolic model of an organism or community that the file does not name. It holds 54 reactions and 5 genes.

1. Succinyl-CoA:acetyl-CoA C-acyltransferase (rxn00598_c0), EC 2.3.1.9, 2.3.1.16
   CoA + 3-Oxoadipyl-CoA -> Acetyl-CoA + Succinyl-CoA  (cytosol)
   Genes: BCPNCO_14705 or BCPNCO_19510

2. acetyl-CoA:propanoyl-CoA 2-C-acetyltransferase (rxn00676_c0), EC 2.3.1.9, 2.3.1.16
   Acetyl-CoA + Propionyl-CoA <-> CoA + 2-Methylacetoacetyl-CoA  (cytosol)
   Genes: BCPNCO_14705 or BCPNCO_19510

3. butanoyl-CoA:acetyl-CoA C-butanoyltransferase (rxn00874_c0), EC 2.3.1.9, 2.3.1.16
   Acetyl-CoA + Butyryl-CoA <-> CoA + 3-Oxohexanoyl-CoA  (cytosol)
   Genes: BCPNCO_14705 or BCPNCO_19510

4. (S)-Hydroxyhexanoyl-CoA:NAD+ oxidoreductase (rxn03249_c0), EC 1.1.1.35
   NAD + (S)-Hydroxyhexanoyl-CoA <-> H+ + NADH + 3-Oxohexanoyl-CoA  (cytosol)
   Genes: BCPNCO_13885

5. Octanoyl-CoA:acetyl-CoA C-acyltransferase (rxn02680_c0), EC 2.3.1.9, 2.3.1.16
   Acetyl-CoA + Octanoyl-CoA <-> CoA + 3-Oxodecanoyl-CoA  (cytosol)
   Genes: BCPNCO_14705 or BCPNCO_19510

6. (S)-Hydroxydecanoyl-CoA:NAD+ oxidoreductase (rxn03244_c0), EC 1.1.1.35
   NAD + (S)-Hydroxydecanoyl-CoA <-> H+ + NADH + 3-Oxodecanoyl-CoA  (cytosol)
   Genes: BCPNCO_13885

7. myristoyl-CoA:acetylCoA C-myristoyltransferase (rxn02804_c0), EC 2.3.1.9, 2.3.1.16
   Acetyl-CoA + Myristoyl-CoA <-> CoA + 3-Oxopalmitoyl-CoA  (cytosol)
   Genes: BCPNCO_14705 or BCPNCO_19510

8. (S)-3-Hydroxyhexadecanoyl-CoA:NAD+ oxidoreductase (rxn03239_c0), EC 1.1.1.35
   NAD + (S)-3-Hydroxyhexadecanoyl-CoA <-> H+ + NADH + 3-Oxopalmitoyl-CoA  (cytosol)
   Genes: BCPNCO_13885

9. Decanoyl-CoA:acetyl-CoA C-acyltransferase (rxn03243_c0), EC 2.3.1.9, 2.3.1.16
   Acetyl-CoA + Decanoyl-CoA <-> CoA + 3-Oxododecanoyl-CoA  (cytosol)
   Genes: BCPNCO_14705 or BCPNCO_19510

10. (S)-3-Hydroxydodecanoyl-CoA:NAD+ oxidoreductase (rxn03242_c0), EC 1.1.1.35
   NAD + (S)-3-Hydroxydodecanoyl-CoA <-> H+ + NADH + 3-Oxododecanoyl-CoA  (cytosol)
   Genes: BCPNCO_13885

11. Hexanoyl-CoA:acetyl-CoA C-acyltransferase (rxn03248_c0), EC 2.3.1.9, 2.3.1.16
   Acetyl-CoA + Hexanoyl-CoA <-> CoA + 3-Oxooctanoyl-CoA  (cytosol)
   Genes: BCPNCO_14705 or BCPNCO_19510

12. (S)-Hydroxyoctanoyl-CoA:NAD+ oxidoreductase (rxn03246_c0), EC 1.1.1.35
   NAD + (S)-Hydroxyoctanoyl-CoA <-> H+ + NADH + 3-Oxooctanoyl-CoA  (cytosol)
   Genes: BCPNCO_13885

13. rxn03796 (rxn03796_c0), EC 2.3.1.9, 2.3.1.16
   CoA + Benzoyl acetyl-CoA <-> H+ + Acetyl-CoA + Benzoyl-CoA  (cytosol)
   Genes: BCPNCO_14705 or BCPNCO_19510

14. Acyl-CoA:acetyl-CoA C-acyltransferase (rxn05831_c0), EC 2.3.1.9, 2.3.1.16
   Acetyl-CoA + Acyl-CoA <-> CoA + 3-Oxoacyl-CoA  (cytosol)
   Genes: BCPNCO_14705 or BCPNCO_19510

15. (3S)-3-Hydroxyacyl-CoA:NAD+ oxidoreductase (rxn06037_c0), EC 1.1.1.35
   NAD + (S)-3-Hydroxyacyl-CoA <-> H+ + NADH + 3-Oxoacyl-CoA  (cytosol)
   Genes: BCPNCO_13885

16. Lauroyl-CoA:acetyl-CoA C-acyltransferase (rxn06510_c0), EC 2.3.1.9, 2.3.1.16
   Acetyl-CoA + Lauroyl-CoA <-> CoA + 3-Oxotetradecanoyl-CoA  (cytosol)
   Genes: BCPNCO_14705 or BCPNCO_19510

17. (S)-3-Hydroxytetradecanoyl-CoA:NAD+ oxidoreductase (rxn06777_c0), EC 1.1.1.35
   H+ + NADH + 3-Oxotetradecanoyl-CoA -> NAD + (S)-3-Hydroxytetradecanoyl-CoA  (cytosol)
   Genes: BCPNCO_13885

18. (S)-3-Hydroxytetradecanoyl-CoA hydro-lyase (rxn03241_c0), EC 4.2.1.74
   (S)-3-Hydroxytetradecanoyl-CoA <-> H2O + (2E)-Tetradecenoyl-CoA  (cytosol)
   Genes: BCPNCO_13905

19. rxn07681 (rxn07681_c0), EC 2.3.1.9, 2.3.1.16
   Acetyl-CoA + OPC6-CoA <-> CoA + 3-Oxo-OPC8-CoA  (cytosol)
   Genes: BCPNCO_14705 or BCPNCO_19510

20. rxn07680 (rxn07680_c0), EC 1.1.1.35
   NAD + 3-Hydroxy-OPC8-CoA <-> H+ + NADH + 3-Oxo-OPC8-CoA  (cytosol)
   Genes: BCPNCO_13885

21. rxn07685 (rxn07685_c0), EC 2.3.1.9, 2.3.1.16
   Acetyl-CoA + OPC4-CoA <-> CoA + 3-Oxo-OPC6-CoA  (cytosol)
   Genes: BCPNCO_14705 or BCPNCO_19510

22. rxn07684 (rxn07684_c0), EC 1.1.1.35
   NAD + 3-Hydroxy-OPC6-CoA <-> H+ + NADH + 3-Oxo-OPC6-CoA  (cytosol)
   Genes: BCPNCO_13885

23. rxn07689 (rxn07689_c0), EC 2.3.1.9, 2.3.1.16
   Acetyl-CoA + (+)-7-Isojasmonic acid CoA <-> CoA + 3-Oxo-OPC4-CoA  (cytosol)
   Genes: BCPNCO_14705 or BCPNCO_19510

24. rxn07688 (rxn07688_c0), EC 1.1.1.35
   NAD + 3-Hydroxy-OPC4-CoA <-> H+ + NADH + 3-Oxo-OPC4-CoA  (cytosol)
   Genes: BCPNCO_13885

25. rxn07727 (rxn07727_c0), EC 2.3.1.9, 2.3.1.16
   Acetyl-CoA + (4Z,7Z,10Z,13Z,16Z,19Z)-Docosahexaenoyl-CoA <-> CoA + (6Z,9Z,12Z,15Z,18Z,21Z)-3-Oxotetracosahexa-6,9,12,15,18,21-enoyl-CoA  (cytosol)
   Genes: BCPNCO_14705 or BCPNCO_19510

26. rxn07726 (rxn07726_c0), EC 1.1.1.35, 1.1.1.211
   NAD + (6Z,9Z,12Z,15Z,18Z,21Z)-3-Hydroxytetracosahexa-6,9,12,15,18,21- enoyl-CoA <-> H+ + NADH + (6Z,9Z,12Z,15Z,18Z,21Z)-3-Oxotetracosahexa-6,9,12,15,18,21-enoyl-CoA  (cytosol)
   Genes: BCPNCO_13885

27. rxn07743 (rxn07743_c0), EC 2.3.1.9, 2.3.1.16
   Acetyl-CoA + (4Z,7Z,10Z,13Z,16Z)-Docosapentaenoyl-CoA <-> CoA + (6Z,9Z,12Z,15Z,18Z)-3-Oxotetracosapenta-6,9,12,15,18-enoyl-CoA  (cytosol)
   Genes: BCPNCO_14705 or BCPNCO_19510

28. rxn07742 (rxn07742_c0), EC 1.1.1.35, 1.1.1.211
   NAD + (6Z,9Z,12Z,15Z,18Z)-3-Hydroxytetracosapenta-6,9,12,15,18-enoyl-CoA <-> H+ + NADH + (6Z,9Z,12Z,15Z,18Z)-3-Oxotetracosapenta-6,9,12,15,18-enoyl-CoA  (cytosol)
   Genes: BCPNCO_13885

29. 7-methyl-3-oxo-6-octenoyl-CoA:acetyl-CoA C-acyltransferase (rxn07880_c0), EC 2.3.1.9, 2.3.1.16
   CoA + 7-Methyl-3-oxo-6-octenoyl-CoA <-> Acetyl-CoA + 5-Methylhex-4-enoyl-CoA  (cytosol)
   Genes: BCPNCO_14705 or BCPNCO_19510

30. 3-methylcrotonyl-CoA:acetyl-CoA C-acyltransferase (rxn07884_c0), EC 2.3.1.9, 2.3.1.16
   CoA + 5-Methyl-3-oxo-4-hexenoyl-CoA <-> H+ + Acetyl-CoA + Dimethylacryloyl-CoA  (cytosol)
   Genes: BCPNCO_14705 or BCPNCO_19510

31. 3-Hydroxyisopentyl-CoA hydro-lyase (rxn02888_c0), EC 4.2.1.17
   3-Hydroxyisovaleryl-CoA <-> H2O + H+ + Dimethylacryloyl-CoA  (cytosol)
   Genes: BCPNCO_13905

32. 3-Hydroxypropionyl-CoA hydro-lyase (rxn02181_c0), EC 4.2.1.116
   3-Hydroxypropanoyl-CoA <-> H2O + Acrylyl-CoA  (cytosol)
   Genes: BCPNCO_13905

33. (S)-3-Hydroxydodecanoyl-CoA hydro-lyase (rxn02911_c0), EC 4.2.1.74
   (S)-3-Hydroxydodecanoyl-CoA <-> H2O + (2E)-Dodecenoyl-CoA  (cytosol)
   Genes: BCPNCO_13905

34. (2S,3S)-3-Hydroxy-2-methylbutanoyl-CoA hydro-liase (rxn02934_c0), EC 4.2.1.17
   2-methyl-3-hydroxy-butyryl-CoA <-> H2O + Tiglyl-CoA  (cytosol)
   Genes: BCPNCO_13905

35. Enoyl-CoA-hydratase-1 (rxn13450_c0), EC 4.2.1.17
   H2O + H+ + Tiglyl-CoA <-> 3-Hydroxy-2-methyl-butyryl-CoA  (cytosol)
   Genes: BCPNCO_13905

36. (S)-3-Hydroxyisobutyryl-CoA hydro-lyase (rxn02949_c0), EC 4.2.1.17
   H2O + Methacrylyl-CoA <-> (S)-3-Hydroxyisobutyryl-CoA  (cytosol)
   Genes: BCPNCO_13905

37. (S)-3-Hydroxyhexadecanoyl-CoA hydro-lyase (rxn03240_c0), EC 4.2.1.74
   (S)-3-Hydroxyhexadecanoyl-CoA <-> H2O + (2E)-Hexadecenoyl-CoA  (cytosol)
   Genes: BCPNCO_13905

38. (S)-Hydroxydecanoyl-CoA hydro-lyase (rxn03245_c0), EC 4.2.1.74
   (S)-Hydroxydecanoyl-CoA <-> H2O + (2E)-Decenoyl-CoA  (cytosol)
   Genes: BCPNCO_13905

39. (S)-Hydroxyoctanoyl-CoA hydro-lyase (rxn03247_c0), EC 4.2.1.74
   (S)-Hydroxyoctanoyl-CoA <-> H2O + (2E)-Octenoyl-CoA  (cytosol)
   Genes: BCPNCO_13905

40. (S)-Hydroxyhexanoyl-CoA hydro-lyase (rxn03250_c0), EC 4.2.1.74
   (S)-Hydroxyhexanoyl-CoA <-> H2O + (2E)-Hexenoyl-CoA  (cytosol)
   Genes: BCPNCO_13905

41. Hexanoyl-CoA:(acceptor) 2,3-oxidoreductase (rxn03251_c0), EC 1.3.8.1
   H+ + FAD + Hexanoyl-CoA <-> FADH2 + (2E)-Hexenoyl-CoA  (cytosol)
   Genes: BCPNCO_13900

42. acetyl-CoA C-acyltransferase, putative / 3-ketoacyl-CoA thiolase, putative (rxn03288_c0), EC 2.3.1.9, 2.3.1.16
   CoA + 3alpha,7alpha-Dihydroxy-5beta-24-oxocholestanoyl-CoA -> Propionyl-CoA + Chenodeoxyglycocholoyl-CoA  (cytosol)
   Genes: BCPNCO_14705 or BCPNCO_19510

43. cis-2-Methyl-5-isopropylhexa-2,5-dienoyl-CoA hydro-lyase (rxn04274_c0), EC 4.2.1.17
   H2O + cis-2-Methyl-5-isopropylhexa-2,5-dienoyl-CoA <-> 3-Hydroxy-2,6-dimethyl-5-methylene-heptanoyl-CoA  (cytosol)
   Genes: BCPNCO_13905

44. trans-2-Methyl-5-isopropylhexa-2,5-dienoyl-CoA hydro-lyase (rxn04275_c0), EC 4.2.1.17
   H2O + trans-2-Methyl-5-isopropylhexa-2,5-dienoyl-CoA <-> 3-Hydroxy-2,6-dimethyl-5-methylene-heptanoyl-CoA  (cytosol)
   Genes: BCPNCO_13905

45. (3S)-3-hydroxyacyl-CoA hydro-lyase (rxn04751_c0), EC 4.2.1.17
   H2O + 5-Carboxy-2-pentenoyl-CoA <-> H+ + (3S)-3-Hydroxyadipyl-CoA  (cytosol)
   Genes: BCPNCO_13905

46. (3S)-3-Hydroxyacyl-CoA hydro-lyase (rxn06216_c0), EC 4.2.1.74
   (S)-3-Hydroxyacyl-CoA <-> H2O + trans-2-Enoyl-CoA  (cytosol)
   Genes: BCPNCO_13905

47. (3R)-3-Hydroxyacyl-CoA hydro-lyase (rxn06347_c0), EC 4.2.1.17
   (R)-3-Hydroxyacyl-CoA <-> H2O + cis-2,3-Dehydroacyl-CoA  (cytosol)
   Genes: BCPNCO_13905

48. rxn07679 (rxn07679_c0), EC 4.2.1.74
   3-Hydroxy-OPC8-CoA <-> H2O + trans-2-Enoyl-OPC8-CoA  (cytosol)
   Genes: BCPNCO_13905

49. rxn07683 (rxn07683_c0), EC 4.2.1.74
   3-Hydroxy-OPC6-CoA <-> H2O + trans-2-Enoyl-OPC6-CoA  (cytosol)
   Genes: BCPNCO_13905

50. rxn07687 (rxn07687_c0), EC 4.2.1.74
   3-Hydroxy-OPC4-CoA <-> H2O + trans-2-Enoyl-OPC4-CoA  (cytosol)
   Genes: BCPNCO_13905

51. 3-hydroxy-5-methylhex-4-enoyl-CoA hydro-lyase (rxn07882_c0), EC 4.2.1.17
   H2O + (2E)-5-Methylhexa-2,4-dienoyl-CoA <-> 3-Hydroxy-5-methylhex-4-enoyl-CoA  (cytosol)
   Genes: BCPNCO_13905

52. 3-hydroxyacyl-CoA dehydratase (3-hydroxyoctadecanoyl-CoA) (rxn08413_c0), EC 4.2.1.17
   (S)-3-Hydroxyoctadecanoyl-CoA <-> H2O + (2E)-Octadecenoyl-CoA  (cytosol)
   Genes: BCPNCO_13905

53. 3-ketoacyl-CoA thiolase (rxn08767_c0), EC 2.3.1.9, 2.3.1.16
   CoA + 3-Oxostearoyl-CoA -> H+ + Acetyl-CoA + Palmitoyl-CoA  (cytosol)
   Genes: BCPNCO_14705 or BCPNCO_19510

54. Enoyl-CoA hydratase (rxn11152_c0), EC 4.2.1.17
   H2O + H+ + Methacrylyl-CoA <-> 3-Hydroxyisobutyryl-CoA  (cytosol)
   Genes: BCPNCO_13905

Genes: BCPNCO_14705, BCPNCO_19510, BCPNCO_13905, BCPNCO_13885, BCPNCO_13900